A KEGG organism pathway
Organism: Chlamydia muridarum Nigg 2 MCR (Prokaryotes > Bacteria > Chlamydiota > Chlamydia)
Derived from the reference map by orthology, which does not show that the pathway is active here.

## Reactions
  Nicotinate D-ribonucleotide => Nicotinate D-ribonucleoside. Nicotinate D-ribonucleotide + H2O <=> Nicotinate D-ribonucleoside + Orthophosphate (R03346, EC 3.1.3.5). Catalysed by 5'/3'-nucleotidase: BB17_02635.
  Nicotinamide D-ribonucleotide => Nicotinamide-beta-riboside. Nicotinamide D-ribonucleotide + H2O <=> Nicotinamide-beta-riboside + Orthophosphate (R02323, EC 3.1.3.5). Catalysed by 5'/3'-nucleotidase: BB17_02635.

Name of this pathway: Nicotinate and nicotinamide metabolism - Chlamydia muridarum Nigg 2 MCR
KEGG pathway cmn00760
Class: Metabolism > Metabolism of cofactors and vitamins
